One subsystem of EMBL GEMs Prevotella baroniae DSM 16972 JCM 13447, a genome-scale metabolic model of Prevotella baroniae DSM 16972 JCM 13447: 3 reactions and 3 genes.
The model file names no subsystems; reactions are grouped by the subsystem or pathway that their identifiers have in BiGG, VMH, KEGG or MetaCyc, so a group may be only a fragment of its pathway.

1. ACP1 FMN, EC 3.1.3.2
   FMN + H2O → Phosphate + Riboflavin  (cytosol)
   Genes: WP_036890112.1

2. GTP cyclohydrolase II
   GTP + 3 H2O → Formate + 2 H+ + Diphosphate + 2 5 Diamino 6 hydroxy 4 5 phosphoribosylamino pyrimidine  (cytosol)
   Genes: WP_027444631.1

3. Diaminohydroxyphosphoribosylaminopyrimidine deaminase
   H+ + H2O + 2 5 Diamino 6 hydroxy 4 5 phosphoribosylamino pyrimidine → 5-Amino-6-(5'-phosphoribosylamino)uracil + Ammonium  (cytosol)
   Genes: WP_036890184.1

Genes: WP_036890112.1, WP_036890184.1, WP_027444631.1

Subsystem: Riboflavin metabolism